One subsystem of batch_ecHMR2 (SysBioChalmers/EnzymeConstrained_humanModels), a genome-scale metabolic model of Homo sapiens: 24 reactions and 22 genes.

1. HMR_4837
   H2O + trehalose => 2 glucose  (extracellular)
   Genes: TREH or PGGHG

2. HMR_9727
   UDP-glucose => UDP + glycogen  (cytosol)
   Genes: GYS1 or GYS2 or PPP1R3B or PPP1R3C

3. HMR_5398
   glycogenin G4G7 + 3 Pi => 3 glucose-1-phosphate + glycogenin G4G4  (cytosol)
   Genes: PYGM or PYGL or PYGB

4. HMR_5401
   glycogenin G7 + 7 Pi => 7 glucose-1-phosphate + glycogenin  (cytosol)
   Genes: PYGM or PYGL or PYGB

5. HMR_5395
   glycogenin + 8 UDP-glucose => glycogenin G8 + 8 UDP  (cytosol)
   Genes: GYG2 or GYG1

6. HMR_5396
   glycogenin G8 + 3 UDP-glucose => glycogenin G11 + 3 UDP  (cytosol)
   Genes: GYG2 or GYS1 or GYS2 or GYG1

7. HMR_8568
   H2O + maltodecaose => fructose + maltononaose  (cytosol)
   Genes: LYZL1 or AMY1B or AMY1C or AMY1A or AMY2B or AMY2A

8. Alpha-Amylase
   2 H2O + maltononaose => 2 fructose + maltoheptaose  (cytosol)
   Genes: LYZL1 or AMY1B or AMY1C or AMY1A or AMY2B or AMY2A

9. Alpha-Amylase
   H2O + maltoheptaose => fructose + maltohexaose  (cytosol)
   Genes: LYZL1 or AMY1B or AMY1C or AMY1A or AMY2B or AMY2A

10. Alpha-Amylase
   H2O + maltohexaose => fructose + maltopentaose  (cytosol)
   Genes: LYZL1 or AMY1B or AMY1C or AMY1A or AMY2B or AMY2A

11. Alpha-Amylase
   H2O + maltopentaose => fructose + maltotetraose  (cytosol)
   Genes: LYZL1 or AMY1B or AMY1C or AMY1A or AMY2B or AMY2A

12. Alpha-Amylase
   H2O + maltotetraose => fructose + maltotriose  (cytosol)
   Genes: LYZL1 or AMY1B or AMY1C or AMY1A or AMY2B or AMY2A

13. HMR_8591
   H2O + maltotriose => glucose + maltose  (cytosol)
   Genes: GANC or MGAM

14. Alpha-Amylase
   H2O + maltose => 2 fructose  (cytosol)
   Genes: LYZL1 or AMY1B or AMY1C or AMY1A or AMY2B or AMY2A

15. HMR_8587
   H2O + maltose => 2 glucose  (cytosol)
   Genes: GANC or MGAM

16. Alpha-Amylase
   H2O + maltotriose => fructose + maltose  (cytosol)
   Genes: LYZL1 or AMY1B or AMY1C or AMY1A or AMY2B or AMY2A

17. HMR_8569
   H2O + maltodecaose => glucose + maltononaose  (extracellular)
   Genes: LYZL1 or AMY1B or AMY1C or AMY1A or AMY2B or AMY2A

18. Alpha-Amylase
   2 H2O + maltononaose => 2 glucose + maltoheptaose  (extracellular)
   Genes: LYZL1 or AMY1B or AMY1C or AMY1A or AMY2B or AMY2A

19. Alpha-Amylase
   H2O + maltoheptaose => glucose + maltohexaose  (extracellular)
   Genes: LYZL1 or AMY1B or AMY1C or AMY1A or AMY2B or AMY2A

20. Alpha-Amylase
   H2O + maltohexaose => glucose + maltopentaose  (extracellular)
   Genes: LYZL1 or AMY1B or AMY1C or AMY1A or AMY2B or AMY2A

21. Alpha-Amylase
   H2O + maltopentaose => glucose + maltotetraose  (extracellular)
   Genes: LYZL1 or AMY1B or AMY1C or AMY1A or AMY2B or AMY2A

22. Alpha-Amylase
   H2O + maltotetraose => glucose + maltotriose  (extracellular)
   Genes: LYZL1 or AMY1B or AMY1C or AMY1A or AMY2B or AMY2A

23. HMR_8581
   H2O + maltotriose => glucose + maltose  (extracellular)
   Genes: LYZL1 or AMY1B or AMY1C or AMY1A or AMY2B or AMY2A

24. HMR_3989
   H2O + maltose => 2 glucose  (extracellular)
   Genes: CAPN3 or GAA or ENSG00000179087 or GANC or MGAM

Genes: CAPN3, GAA, ENSG00000179087, GANC, MGAM, TREH, PGGHG, GYG2, GYG1, GYS1, GYS2, PPP1R3B, PPP1R3C, PYGM, PYGL, PYGB, LYZL1, AMY1B, AMY1C, AMY1A, AMY2B, AMY2A

Subsystem: Starch and sucrose metabolism